One subsystem of AGORA2 Escherichia fergusonii B253, a genome-scale metabolic model of Escherichia fergusonii B253, version 2.01: 23 reactions and 36 genes.

1. acetaldehyde dehydrogenase (acetylating), EC 1.2.1.10
   Acetaldehyde + CoA + NAD+ <=> Acetyl-CoA + H+ + NADH  (cytosol)
   Genes: ERIG_RS15820 or ERIG_RS14505

2. Acetyl-CoA:carbon-dioxide ligase (ADP-forming), EC 6.4.1.2
   Acetyl-CoA + Carboxybiotin-carboxyl-carrier protein => Holocarboxylase (biotin covalent bound to Lys residue of apoC) + Malonyl-CoA  (cytosol)
   Genes: ERIG_RS08575 and ERIG_RS09970

3. Pyruvate-flavodoxin oxidoreductase (EC 1.2.7.-), EC 1.2.7.1
   Acetyl-CoA + CO2 + Reduced ferredoxin <=> CoA + Oxidized ferredoxin + H+ + Pyruvate  (cytosol)
   Genes: ERIG_RS14090

4. D-Lactate Dehydrogenase, EC 1.1.1.28
   D-lactate + NAD+ <=> H+ + NADH + Pyruvate  (cytosol)
   Genes: ERIG_RS17175 or ERIG_RS14075

5. pyruvate formate lyase, EC 2.3.1.54
   CoA + Pyruvate => Acetyl-CoA + Formate  (cytosol)
   Genes: (ERIG_RS03725 or ERIG_RS10535 or ERIG_RS15835 or ERIG_RS11310) or (ERIG_RS15840 or ERIG_RS10540 or ERIG_RS03730 or ERIG_RS11120)

6. phosphotransacetylase, EC 2.3.1.8
   Acetyl-CoA + phosphate <=> Acetyl phosphate + CoA  (cytosol)
   Genes: ERIG_RS10090

7. acetate kinase, EC 2.7.2.1
   Acetate + ATP <=> Acetyl phosphate + ADP  (cytosol)
   Genes: ERIG_RS10095

8. acylphosphatase (2), EC 3.6.1.7
   Acetyl phosphate + H2O => Acetate + H+ + phosphate  (cytosol)
   Genes: ERIG_RS11595

9. Formate-hydrogen lyase, EC 1.2.1.2, 1.12.1.2
   Formate + H+ => CO2 + Hydrogen  (cytosol)

10. pyruvate oxidase, EC 1.2.2.2
   H2O + Pyruvate + Ubiquinone-8 => Acetate + CO2 + Ubiquinol-8  (cytosol)
   Genes: ERIG_RS10980

11. 2-Oxogluterate synthase, EC 1.2.4.2, 1.8.1.4, 2.3.1.61
   CO2 + NADH + Succinyl-CoA => 2-Oxoglutarate + CoA + NAD+  (cytosol)
   Genes: (ERIG_RS05930 or ERIG_RS18000) or ERIG_RS05940 or (ERIG_RS05935 or ERIG_RS17995)

12. alcohol dehydrogenase (glycerol), EC 1.1.1.1
   D-Glyceraldehyde + H+ + NADH <=> Glycerol + NAD+  (cytosol)
   Genes: ERIG_RS14505 or ERIG_RS02385 or ERIG_RS13490 or ERIG_RS21405 or ERIG_RS04005

13. Lactaldehyde Dehydrogenase, EC 1.2.1.22
   H2O + (S)-lactaldehyde + NAD+ => 2 H+ + L-lactate + NADH  (cytosol)
   Genes: ERIG_RS04010 or ERIG_RS03475

14. L-Lactate dehydrogenase, irreversible
   2 Ferricytochrome c + L-lactate => 2 Ferrocytochrome C + 2 H+ + Pyruvate  (cytosol)
   Genes: ERIG_RS03930

15. L-Lactate dehydrogenase (ubiquinone), EC 1.1.2.3
   L-lactate + Ubiquinone-8 => Pyruvate + Ubiquinol-8  (cytosol)
   Genes: ERIG_RS03930

16. L-Lactate dehydrogenase (menaquinone), EC 1.1.2.3
   L-lactate + Menaquinone 8 => Menaquinol 8 + Pyruvate  (cytosol)
   Genes: ERIG_RS03930

17. Malic Enzyme (NADP), EC 1.1.1.40
   L-malate + NADP+ => CO2 + NADPH + Pyruvate  (cytosol)
   Genes: ERIG_RS09450

18. Methylglyoxal Synthase, EC 4.2.3.3
   Dihydroxyacetone phosphate => methylglyoxal + phosphate  (cytosol)
   Genes: ERIG_RS11570

19. Lactoylglutathione Lyase, EC 4.4.1.5
   Reduced glutathione + methylglyoxal => (R)-S-lactoylglutathionate(1-)  (cytosol)
   Genes: ERIG_RS13010

20. Hydroxyacylglutathione Hydrolase, EC 3.1.2.6
   H2O + (R)-S-lactoylglutathionate(1-) => Reduced glutathione + H+ + D-lactate  (cytosol)
   Genes: ERIG_RS01510

21. D-Lactate dehydrogenase irreversible, EC 1.1.2.4, 1.1.2.5
   2 Ferricytochrome c + D-lactate => 2 Ferrocytochrome C + 2 H+ + Pyruvate  (cytosol)
   Genes: ERIG_RS17175 or ERIG_RS14075

22. D-lactate dehydrogenase, EC 1.1.2.4
   D-lactate + Ubiquinone-8 => Pyruvate + Ubiquinol-8  (cytosol)
   Genes: ERIG_RS14075 or ERIG_RS17175

23. phosphoenolpyruvate carboxylase, reversible, EC 4.1.1.31
   H+ + Oxaloacetate + phosphate <=> CO2 + H2O + Phosphoenolpyruvate  (cytosol)
   Genes: ERIG_RS03750

Subsystem: Pyruvate metabolism